formate assimilation into 5,10-methylenetetrahydrofolate in Stanieria cyanosphaera
Subsystem of Stanieria-Cyanosphaera (paromita98/RECONSTRUCTION-OF-GENOME-SCALE-METABOLIC-MODEL), a genome-scale metabolic model of Stanieria cyanosphaera. It holds 3 reactions and 2 genes.

reaction | equation | compartment | EC | gene rule | PMID
rxn00690_c0: Formate:tetrahydrofolate ligase (ADP-forming) | ATP + Formate + Tetrahydrofolate -> Phosphate + ADP + 10-Formyltetrahydrofolate | cytosol | 6.3.4.3 | - | -
rxn01211_c0: 5,10-Methenyltetrahydrofolate 5-hydrolase(decyclizing) | H2O + 5-10-Methenyltetrahydrofolate <-> H+ + 10-Formyltetrahydrofolate | cytosol | 3.5.4.9 | NC_019748_1_1893762_1892908 | -
rxn00907_c0: 5,10-methylenetetrahydrofolate:NADP+ oxidoreductase | NADP + 5-10-Methylenetetrahydrofolate <-> NADPH + 5-10-Methenyltetrahydrofolate | cytosol | 1.5.1.5 | NC_019748_1_1893774_1892914 | -